AGORA2 Streptococcus mutans 5DC8: Arginine and proline metabolism
Organism: Streptococcus mutans 5DC8
23 reactions and 26 genes.

1. 5-deoxyadenosine nuclosidase
   5-Deoxyadenosine + H2O → 5-deoxyribose + Adenine  (cytosol)

2. acetylornithine transaminase, EC 2.6.1.11
   N(2)-acetyl-L-ornithine + 2-Oxoglutarate ⇌ 2-acetamido-5-oxopentanoate + L-glutamate  (cytosol)
   Genes: WP_002268820.1 or D816_RS06755

3. glutamate 5-kinase, EC 2.7.2.11
   ATP + L-glutamate → ADP + L-Glutamate 5-phosphate  (cytosol)
   Genes: D816_RS07710 or WP_002262085.1

4. Glutamate-5-semialdehyde dehydrogenase, reversible, EC 1.2.1.41
   L-Glutamate 5-phosphate + H+ + NADPH ⇌ L-Glutamate 5-semialdehyde + NADP+ + phosphate  (cytosol)
   Genes: D816_RS07705

5. ornithine transacetylase, EC 2.3.1.35
   N(2)-acetyl-L-ornithine + L-glutamate ⇌ N-acetyl-L-glutamate(2-) + Ornithine  (cytosol)
   Genes: D816_RS06765

6. acetylglutamate kinase, EC 2.7.2.8
   N-acetyl-L-glutamate(2-) + ATP → N-acetyl-L-gamma-glutamyl phosphate(3-) + ADP  (cytosol)
   Genes: (WP_002279717.1 or D816_RS06760) or (D816_RS06760 or WP_002279717.1)

7. L-Arginine:glycine amidinotransferase
   4-Aminobutanoate + L-arginine ⇌ 4-Guanidinobutanoate + Ornithine  (cytosol)
   Genes: D816_RS07520

8. Adenosylmethionine Decarboxylase, EC 4.1.1.50
   S-Adenosyl-L-methionine + H+ → S-Adenosylmethioninamine + CO2  (cytosol)

9. Agmantine deiminase, EC 3.5.3.12
   agmatinium(2+) + H2O → N-Carbamoylputrescine + Ammonium  (cytosol)
   Genes: D816_RS08525 or WP_002262731.1

10. amidase, EC 3.5.1.4
   4-Guanidinobutanamide + H2O → 4-Guanidinobutanoate + Ammonium  (cytosol)
   Genes: D816_RS01145

11. amidase, EC 3.5.1.4
   H2O + 2-Phenylacetamide → Ammonium + phenylacetate  (cytosol)
   Genes: D816_RS01145

12. amidase, EC 3.5.1.4
   Acetamide + H2O → Acetate + Ammonium  (cytosol)
   Genes: D816_RS01145

13. amidase, EC 3.5.1.4
   Acrylamide + H2O → acrylate + Ammonium  (cytosol)
   Genes: D816_RS01145

14. Carbamate kinase, EC 2.7.2.2
   ATP + CO2 + Ammonium ⇌ ADP + Carbamoyl phosphate + 2 H+  (cytosol)
   Genes: arcC or D816_RS08520

15. N-acetylornithine carbamoyltransferase, EC 2.1.3.9
   N(2)-acetyl-L-ornithine + Carbamoyl phosphate → N-Acetyl-L-citrulline + phosphate  (cytosol)
   Genes: D816_RS08425 or WP_002309975.1

16. L-Erythro-4-Hydroxyglutamate:2-Oxoglutarate Aminotransferase, EC 2.6.1.1
   2-Oxoglutarate + erythro-4-hydroxy-L-glutamate(1-) → 4-hydroxy-2-oxoglutarate(2-) + L-glutamate  (cytosol)
   Genes: WP_002310343.1 or D816_RS06870 or D816_RS03890

17. gamma-glutamyl-gamma aminobutyric acid dehydrogenase, EC 1.2.1.-
   gamma-glutamyl-gamma-butyraldehyde + H2O + NADP+ ⇌ gamma-glutamyl-gamma aminobutyric acid + 2 H+ + NADPH  (cytosol)
   Genes: I6L88_RS04405 or D816_RS05370

18. Gamma-glutamyl-gamma aminobutyric acid dehydrogenase, NAD, EC 1.2.1.-
   gamma-glutamyl-gamma-butyraldehyde + H2O + NAD+ ⇌ gamma-glutamyl-gamma aminobutyric acid + 2 H+ + NADH  (cytosol)
   Genes: D816_RS05370 or I6L88_RS04405

19. methylthioadenosine nucleosidase, EC 3.2.2.16
   5-Methylthioadenosine + H2O → 5-Methylthio-D-ribose + Adenine  (cytosol)
   Genes: D816_RS02515 and D816_RS02515

20. L-ProlineNADP+ 5-oxidoreductase, EC 1.5.1.2
   NADP+ + L-proline ⇌ 1-Pyrroline-5-carboxylate + 2 H+ + NADPH  (cytosol)
   Genes: WP_002263447.1 or D816_RS00975

21. L-ProlineNAD+ 5-Oxidoreductase, EC 1.5.1.2, 1.5.99.8
   NAD+ + L-proline → 1-Pyrroline-5-carboxylate + 2 H+ + NADH  (cytosol)
   Genes: WP_002263447.1 or D816_RS00975

22. Spermidine:putrescine 4-aminobutyltransferase
   Putrescine + Spermidine ⇌ trimethylenediaminium + Homospermidine  (cytosol)
   Genes: WP_002262596.1 or D816_RS02315

23. Putrescine:putrescine 4-aminobutyltransferase (ammonia-forming)
   2 Putrescine ⇌ Homospermidine + Ammonium  (cytosol)
   Genes: WP_002262596.1 or D816_RS02315